Valine, leucine, and isoleucine metabolism in Escherichia coli DEC8D
Subsystem of AGORA2 Escherichia coli DEC8D, a genome-scale metabolic model of Escherichia coli DEC8D, version 2.01. It holds 32 reactions and 36 genes.

1. acyl-CoA dehydrogenase (Isobutiryl-CoA), EC 1.3.8.1
   2 isobutyryl-CoA(4-) + O2 → 2 2-Methylprop-2-enoyl-CoA + 2 H2O  (cytosol)
   Genes: ECDEC8D_RS23435
   MetaNetX MNXR428

2. (2S)-alpha-Leucine 2,3-aminomutase
   L-leucine ⇌ (3R)-beta-Leucine  (cytosol)
   Genes: ECDEC8D_RS11605

3. dihydroxy-acid dehydratase (2,3-dihydroxy-3-methylbutanoate), EC 4.2.1.9
   (R)-2,3-Dihydroxy-3-methylbutanoate → 3-methyl-2-oxobutanoate + H2O  (cytosol)
   Genes: 868173.3.4761.peg
   MetaNetX MNXR68691

4. 3-methyl-2-oxobutanoate synthase, EC 2.3.3.13, 4.1.3.12
   3-Carboxy-3-hydroxy-4-methylpentanoate + CoA + H+ ⇌ 3-methyl-2-oxobutanoate + Acetyl-CoA + H2O  (cytosol)
   Genes: 868173.3.182.peg
   MetaNetX MNXR3135

5. Valine Transaminase, EC 2.6.1.42, 2.6.1.6
   2-Oxoglutarate + L-valine ⇌ 3-methyl-2-oxobutanoate + L-glutamate  (cytosol)
   Genes: 868173.3.4760_18.peg
   KEGG R01214; MetaNetX MNXR96230

6. Valine-pyruvate aminotransferase, reversible, EC 2.6.1.66
   Pyruvate + L-valine ⇌ 3-methyl-2-oxobutanoate + L-alanine  (cytosol)
   Genes: 868173.3.4620.peg
   MetaNetX MNXR5342

7. Isoleucine Transaminase, EC 2.6.1.42
   2-Oxoglutarate + L-isoleucine ⇌ 3-methyl-2-oxopentanoate + L-glutamate  (cytosol)
   Genes: 868173.3.4760_18.peg
   Rhea 24804; KEGG R02199; MetaNetX MNXR96228

8. 2-oxoisovalerate dehydrogenase (acylating; 3-methyl-2-oxopentanoate), EC 1.2.1.25
   3-methyl-2-oxopentanoate + CoA + NAD+ → 2-methylbutanoyl-CoA(4-) + CO2 + NADH  (cytosol)
   MetaNetX MNXR79602

9. (S)-2-methylbutanoyl-CoA:oxygen 2,3-oxidoreductase, EC 1.3.8.1
   2 2-methylbutanoyl-CoA(4-) + O2 → 2 2-methylcrotonoyl-CoA(4-) + 2 H2O  (cytosol)
   Genes: ECDEC8D_RS23435
   MetaNetX MNXR79601

10. Leucine Transaminase, EC 2.6.1.42, 2.6.1.6, 2.6.1.67
   2-Oxoglutarate + L-leucine ⇌ 4-methyl-2-oxopentanoate + L-glutamate  (cytosol)
   Genes: 868173.3.4760_18.peg
   Rhea 18324; KEGG R01090; MetaNetX MNXR96229

11. 2-oxoisovalerate dehydrogenase (acylating; 4-methyl-2-oxopentaoate), EC 1.2.1.25
   4-methyl-2-oxopentanoate + CoA + NAD+ ⇌ CO2 + Isovaleryl-CoA + NADH  (cytosol)
   MetaNetX MNXR3955

12. 3 hydroxyisobutyrate dehydrogenase, EC 1.1.1.31
   3-hydroxy-2-methylpropanoate + NAD+ → 2-methyl-3-oxopropanoate + H+ + NADH  (cytosol)
   Genes: ECDEC8D_RS03095 or ECDEC8D_RS11240
   MetaNetX MNXR2960

13. (2R,3S)-3-methylmalate:NAD+ oxidoreductase
   D-erythro-3-Methylmalate + NAD+ → 2-Oxobutanoate + CO2 + NADH  (cytosol)
   Genes: 868173.3.181.peg

14. (S)-2-Aceto-2-hydroxybutanoate pyruvate-lyase (carboxylating), EC 2.2.1.6
   2-Oxobutanoate + Hydroxy ethyl Thiamin diphosphate ⇌ (S)-2-Aceto-2-hydroxybutanoate + Thiamine diphosphate  (cytosol)
   Genes: 868173.3.186_6.peg or 868173.3.187_7.peg or 868173.3.3474_6.peg or 868173.3.3475_7.peg or 868173.3.4758_6.peg or 868173.3.4759_7.peg
   MetaNetX MNXR79679

15. (S)-2-Aceto-2-hydroxybutanoate isomerase, EC 1.1.1.86, 5.4.99.3
   (S)-2-Aceto-2-hydroxybutanoate ⇌ (R)-3-Hydroxy-3-methyl-2-oxopentanoate  (cytosol)
   Genes: (WP_000024951.1 or ECDEC8D_RS03450) or (WP_000024951.1 or ECDEC8D_RS03450)
   MetaNetX MNXR76597

16. (R)-2,3-Dihydroxy-3-methylpentanoate:NADP+ oxidoreductase, EC 1.1.1.86
   (R)-2,3-Dihydroxy-3-methylpentanoate + NADP+ ⇌ (R)-3-Hydroxy-3-methyl-2-oxopentanoate + H+ + NADPH  (cytosol)
   Genes: (WP_000024951.1 or ECDEC8D_RS03450) or (ECDEC8D_RS03450 or WP_000024951.1)
   MetaNetX MNXR83171

17. ketol-acid reductoisomerase (2-Acetolactate), EC 1.1.1.86
   (S)-2-Aceto-2-hydroxybutanoate + H+ + NADPH ⇌ (R)-2,3-Dihydroxy-3-methylpentanoate + NADP+  (cytosol)
   Genes: 868173.3.4764.peg

18. Dihydroxy-acid dehydratase (2,3-dihydroxy-3-methylpentanoate), EC 4.2.1.9
   (R)-2,3-Dihydroxy-3-methylpentanoate → 3-methyl-2-oxopentanoate + H2O  (cytosol)
   Genes: 868173.3.4761.peg
   MetaNetX MNXR79704

19. pyruvatethiamin diphosphate acetaldehydetransferase, EC 2.2.1.6
   H+ + Pyruvate + Thiamine diphosphate → CO2 + Hydroxy ethyl Thiamin diphosphate  (cytosol)
   Genes: ((ECDEC8D_RS03480 or ECDEC8D_RS09400 or ECDEC8D_RS24205) and (ECDEC8D_RS03475 or ECDEC8D_RS09395 or WP_001252744.1 or ECDEC8D_RS24200)) or (ECDEC8D_RS24030 or WP_000003820.1) or WP_000168497.1
   MetaNetX MNXR73600

20. 2-Acetolactate pyruvate-lyase (carboxylating), EC 2.2.1.6
   (S)-2-Acetolactate + Thiamine diphosphate ⇌ Hydroxy ethyl Thiamin diphosphate + Pyruvate  (cytosol)
   Genes: 868173.3.186_6.peg or 868173.3.187_7.peg or 868173.3.3474_6.peg or 868173.3.3475_7.peg or 868173.3.4758_6.peg or 868173.3.4759_7.peg
   MetaNetX MNXR70454

21. acetolactate synthase, EC 2.2.1.6
   H+ + 2 Pyruvate → (S)-2-Acetolactate + CO2  (cytosol)
   Genes: WP_000168497.1
   MetaNetX MNXR68259

22. (S)-2-Acetolactate isomerase, EC 5.4.99.3, 1.1.1.86
   (S)-2-Acetolactate ⇌ 2-Oxo-3-hydroxyisovalerate  (cytosol)
   Genes: 868173.3.4764.peg
   MetaNetX MNXR74397

23. ketol-acid reductoisomerase (2,3-dihydroxy-3-methylbutanoate), EC 1.1.1.86
   (R)-2,3-Dihydroxy-3-methylbutanoate + NADP+ ⇌ 2-Oxo-3-hydroxyisovalerate + H+ + NADPH  (cytosol)
   Genes: 868173.3.4764.peg
   MetaNetX MNXR74267

24. ketol-acid reductoisomerase (2,3-dihydroxy-3-methylbutanoate), EC 1.1.1.86
   (R)-2,3-Dihydroxy-3-methylbutanoate + NADP+ ⇌ (S)-2-Acetolactate + H+ + NADPH  (cytosol)
   Genes: 868173.3.4764.peg
   MetaNetX MNXR69294

25. Lipoamide synthase, EC 1.2.4.1
   S-Acetyldihydrolipoamide + Thiamine diphosphate → Hydroxy ethyl Thiamin diphosphate + lipoamide  (cytosol)
   Genes: WP_000003820.1 or ECDEC8D_RS24030
   MetaNetX MNXR79609

26. 3-isopropylmalate dehydrogenase (EC 1.1.1.85)
   3-Carboxy-2-hydroxy-4-methylpentanoate + NAD+ ⇌ 3-Carboxy-4-methyl-2-oxopentanoate + H+ + NADH  (cytosol)
   Genes: 868173.3.181.peg
   MetaNetX MNXR3132

27. 2-Oxo-4-methyl-3-carboxypentanoate decarboxylation, EC 1.1.1.85
   3-Carboxy-4-methyl-2-oxopentanoate + H+ → 4-methyl-2-oxopentanoate + CO2  (cytosol)
   MetaNetX MNXR3962

28. 3-isopropylmalate dehydratase, EC 4.2.1.33
   3-Carboxy-2-hydroxy-4-methylpentanoate ⇌ 2-Isopropylmaleate + H2O  (cytosol)
   Genes: 868173.3.179_16.peg or 868173.3.180_15.peg
   MetaNetX MNXR3134

29. 2-isopropylmalate hydratase, EC 4.2.1.33
   2-Isopropylmaleate + H2O ⇌ 3-Carboxy-3-hydroxy-4-methylpentanoate  (cytosol)
   Genes: 868173.3.179_16.peg or 868173.3.180_15.peg
   MetaNetX MNXR3133

30. 2-Methylacetyl-CoA thiolase, EC 2.3.1.16
   2-methylacetoacetyl-CoA(4-) + CoA → Acetyl-CoA + Propanoyl-CoA  (cytosol)
   Genes: WP_000438727.1 or ECDEC8D_RS03100 or ECDEC8D_RS11235 or WP_000531954.1
   MetaNetX MNXR342

31. Methylmalonyl Coenzyme A Decarboxylase, EC 4.1.1.9
   H+ + (S)-methylmalonyl-CoA(5-) → CO2 + Propanoyl-CoA  (cytosol)
   Genes: WP_000122080.1 or ECDEC8D_RS07675
   MetaNetX MNXR74464

32. (2R,3S)-2-methylmalyl-CoA hydro-lyase (2-methylfumaryl-CoA-forming)
   L-erythro-3-Methylmalyl-CoA ⇌ H2O + H+ + Mesaconyl-CoA  (cytosol)
   Genes: ECDEC8D_RS03095 or ECDEC8D_RS11240